Path2Models BMID000000141393: Styrene degradation
Organism: Acidobacterium capsulatum (strain ATCC 51196 / DSM 11244 / JCM 7670)
2 reactions and 6 genes.
The model assigns no subsystems; reactions are grouped by the KEGG pathway of their KEGG reaction, so a group may be only a fragment of its pathway. Arrows are two-way because the pipeline did not curate directions.

reaction | equation | compartment | EC | gene rule | PMID
Homogentisate:oxygen 1,2-oxidoreductase (decyclizing) | H(+) + 4-maleylacetoacetate ⇌ homogentisate + dioxygen | intracellular | 1.13.11.5 | ACP_0313 or MetaCyc_GKF4_309_MONOMER | -
4-fumarylacetoacetate fumarylhydrolase | H2O + 4-fumarylacetoacetate(2-) ⇌ H(+) + acetoacetate + fumarate(2-) | intracellular | 3.7.1.2 | ACP_0315 or MetaCyc_GKF4_2584_MONOMER or MetaCyc_GKF4_3231_MONOMER or MetaCyc_GKF4_311_MONOMER | -

Genes: ACP_0313, MetaCyc_GKF4_309_MONOMER, ACP_0315, MetaCyc_GKF4_2584_MONOMER, MetaCyc_GKF4_3231_MONOMER, MetaCyc_GKF4_311_MONOMER